Biosynthesis of ansamycins in Micavibrio aeruginosavorus (strain ARL-13)
Subsystem of Path2Models BMID000000140406, a genome-scale metabolic model of Micavibrio aeruginosavorus (strain ARL-13). It holds 1 reaction and 1 gene.
The model assigns no subsystems; reactions are grouped by the KEGG pathway of their KEGG reaction, so a group may be only a fragment of its pathway. Arrows are two-way because the pipeline did not curate directions.

reaction | equation | compartment | EC | gene rule | PMID
MNXR60191_i: sedoheptulose-7-phosphate:D-glyceraldehyde-3-phosphate glycolaldehydetransferase | sedoheptulose 7-phosphate(2-) + 1-deoxy-1-imino-D-erythrose 4-phosphate <=> 3-amino-3-deoxy-D-fructose 6-phosphate + D-ribose 5-phosphate | intracellular | 2.2.1.-, 2.2.1.1 | MICA_1169 | -